One subsystem of Metapenta model (FLAGlab/MetaPeNTACore), a genome-scale metabolic model of an organism or community that the file does not name: 13 reactions.
The model file names no subsystems; reactions are grouped by the subsystem or pathway that their identifiers have in BiGG, VMH, KEGG or MetaCyc, so a group may be only a fragment of its pathway.

- (S)-Malate; + NAD+; <-> Pyruvate; + CO2; + NADH; + H+;. (S)-malate:NAD+ oxidoreductase (decarboxylating), no gene assigned.
- (R)-Lactaldehyde; + NAD+; <-> Methylglyoxal; + NADH; + H+;. (R)-lactaldehyde:NAD+ oxidoreductase, no gene assigned.
- (R)-Lactate; + 2 Ferricytochrome c; <-> Pyruvate; + 2 Ferrocytochrome c; + 2 H+;. (R)-lactate:ferricytochrome-c 2-oxidoreductase, no gene assigned.
- (S)-Malate; + NADP+; <-> Pyruvate; + CO2; + NADPH; + H+;. (S)-malate:NADP+ oxidoreductase(oxaloacetate-decarboxylating), no gene assigned.
- Oxaloacetate; <-> Pyruvate; + CO2;. oxaloacetate carboxy-lyase (pyruvate-forming), no gene assigned.
- Orthophosphate; + Oxaloacetate; <-> H2O; + Phosphoenolpyruvate; + CO2;. phosphate:oxaloacetate carboxy-lyase (adding phosphate;phosphoenolpyruvate-forming), no gene assigned.
- Acetyl phosphate + H2O; <-> Acetate; + Orthophosphate;. acetyl phosphate phosphohydrolase, no gene assigned.
- ATP; + Acetate; <-> Diphosphate; + Acetyl adenylate;. ATP:acetate adenylyltransferase, no gene assigned.
- Acetyl adenylate; + CoA; <-> AMP; + Acetyl-CoA;. acetyl adenylate:CoA acetyltransferase, no gene assigned.
- (R)-S-Lactoylglutathione; + H2O; <-> Glutathione; + (R)-Lactate;. (R)-S-lactoylglutathione hydrolase, no gene assigned.
- (R)-S-Lactoylglutathione; <-> Glutathione; + Methylglyoxal;. (R)-S-lactoylglutathione methylglyoxal-lyase (isomerizing), no gene assigned.
- (R)-Lactate; <-> Methylglyoxal; + H2O;. (R)-lactate hydro-lyase, no gene assigned.
- Nucleoside triphosphate; + Pyruvate; <-> NDP; + Phosphoenolpyruvate;. NTP:pyruvate O2-phosphotransferase, no gene assigned.

Subsystem: Pyruvate metabolism